One subsystem of Gut microbiome atlas model msp_1038, a genome-scale metabolic model of Blautia sp. 2789STDY5608796 & sp. 2789STDY5608848 (metagenomic species pangenome msp_1038): 13 reactions.
The model file names no subsystems; reactions are grouped by the subsystem or pathway that their identifiers have in BiGG, VMH, KEGG or MetaCyc, so a group may be only a fragment of its pathway.

1. (R)-Mevalonate:NAD+ oxidoreductase (CoA-acetylating), EC 1.1.1.88
   2 NAD + CoA + Mevalonic acid <-> 2 NADH + 2 H+ + HMG-CoA  (cytosol)

2. ATP:(R)-5-phosphomevalonate phosphotransferase, EC 2.7.4.2
   ATP + 5-phosphomevalonate <-> ADP + 5-diphosphomevalonate  (cytosol)

3. ATP:(R)-5-diphosphomevalonate carboxy-lyase (dehydrating), EC 4.1.1.33
   ATP + 5-diphosphomevalonate -> ADP + Phosphate + CO2 + Isopentenyldiphosphate  (cytosol)

4. Isopentenyl-diphosphate delta3-delta2-isomerase, EC 5.3.3.2
   Isopentenyldiphosphate <-> DMAPP  (cytosol)

5. Dimethylallyl-diphosphate:isopentenyl-diphosphate, EC 2.5.1.1, 2.5.1.10, 2.5.1.29
   Isopentenyldiphosphate + DMAPP -> PPi + Geranyldiphosphate  (cytosol)

6. Geranyl-diphosphate:isopentenyl-diphosphate geranyltrans-transferase, EC 2.5.1.1, 2.5.1.10, 2.5.1.29
   Isopentenyldiphosphate + Geranyldiphosphate -> PPi + Farnesyldiphosphate  (cytosol)

7. trans,trans-Farnesyl-diphosphate:isopentenyl-diphosphate, EC 2.5.1.29
   Isopentenyldiphosphate + Farnesyldiphosphate -> PPi + Geranylgeranyl diphosphate  (cytosol)

8. decaprenyl synthase, EC 2.5.1.91
   7 Isopentenyldiphosphate + Farnesyldiphosphate -> 7 PPi + all trans Decaprenyl diphosphate  (cytosol)

9. di-trans,poly-cis-Decaprenyl-diphosphate:isopentenyl-diphosphate, EC 2.5.1.31
   7 Isopentenyldiphosphate + trans,trans,cis-Geranylgeranyl diphosphate -> 7 PPi + Bactoprenyl diphosphate  (cytosol)

10. CTP: 2-C-Methyl-D-erythritol 4-phosphate cytidylyltransferase, EC 2.7.7.60
   CTP + 2-C-methyl-D-erythritol4-phosphate <-> PPi + 4--cytidine5-diphospho-2-C-methyl-D-erythritol  (cytosol)

11. 2-Phospho-4-(cytidine 5'-diphospho)-2-C-methyl-D-erythritol, EC 4.6.1.12
   CMP + 2-C-methyl-D-erythritol2-4-cyclodiphosphate -> 2-phospho-4--cytidine5-diphospho-2-C-methyl-D-erythritol  (cytosol)

12. 1-Deoxy-D-xylulose-5-phosphate isomeroreductase, EC 1.1.1.267
   NADP + 2-C-methyl-D-erythritol4-phosphate <-> NADPH + H+ + 1-deoxy-D-xylulose5-phosphate  (cytosol)

13. (E)-4-hydroxy-3-methylbut-2-en-1-yl-diphosphate:oxidized ferredoxinoxidoreductase (hydrating), EC 1.17.7.1
   2-C-methyl-D-erythritol2-4-cyclodiphosphate + 2 Reducedferredoxin <-> H2O + 1-Hydroxy-2-methyl-2-butenyl 4-diphosphate + 2 Oxidizedferredoxin  (cytosol)

Subsystem: Terpenoid backbone biosynthesis